One subsystem of AGORA2 Salmonella enterica subsp enterica serovar Enteritidis str 596866 22, a genome-scale metabolic model of Salmonella enterica subsp enterica serovar Enteritidis str 596866 22, version 2.01: 18 reactions and 7 genes.

1. Hydrolysis of L-alanyl-L-aspartate, EC 3.4.11.23
   L-alanyl-L-aspartate + Water ⇌ L-alanine + L-aspartate  (cytosol)
   Genes: SEEE6622_RS36605 or SEEE6622_RS32995 or SEEE6622_RS42590 or SEEE6622_RS26230 or SEEE6622_RS36125 or SEEE6622_RS24480 or (SEEE6622_RS27455 or SEEE6622_RS36125)

2. Hydrolysis of L-alanyl-L-glutamine, EC 3.4.11.23
   L-alanyl-L-glutamine + Water ⇌ L-alanine + L-glutamine  (cytosol)
   Genes: SEEE6622_RS36605 or SEEE6622_RS32995 or SEEE6622_RS42590 or SEEE6622_RS26230 or SEEE6622_RS36125 or SEEE6622_RS24480 or (SEEE6622_RS36125 or SEEE6622_RS27455)

3. Hydrolysis of L-alanyl-L-glutamate, EC 3.4.11.23
   L-alanyl-L-glutamate + Water ⇌ L-alanine + L-glutamate  (cytosol)
   Genes: SEEE6622_RS36605 or SEEE6622_RS32995 or SEEE6622_RS42590 or SEEE6622_RS26230 or SEEE6622_RS36125 or SEEE6622_RS24480 or (SEEE6622_RS36125 or SEEE6622_RS27455)

4. Hydrolysis of L-alanylglycine, EC 3.4.11.23
   L-alanylglycine + Water ⇌ L-alanine + Glycine  (cytosol)
   Genes: SEEE6622_RS36605 or SEEE6622_RS32995 or SEEE6622_RS42590 or SEEE6622_RS26230 or SEEE6622_RS36125 or SEEE6622_RS24480 or (SEEE6622_RS36125 or SEEE6622_RS27455)

5. Hydrolysis of L-alanyl-L-histidine, EC 3.4.11.23
   L-alanyl-L-histidine + Water ⇌ L-alanine + L-histidine  (cytosol)
   Genes: SEEE6622_RS36605 or SEEE6622_RS32995 or SEEE6622_RS42590 or SEEE6622_RS26230 or SEEE6622_RS36125 or SEEE6622_RS24480 or (SEEE6622_RS27455 or SEEE6622_RS36125)

6. Hydrolysis of L-alanyl-L-leucine, EC 3.4.11.23
   L-alanyl-L-leucine + Water ⇌ L-alanine + L-leucine  (cytosol)
   Genes: SEEE6622_RS36605 or SEEE6622_RS32995 or SEEE6622_RS42590 or SEEE6622_RS26230 or SEEE6622_RS36125 or SEEE6622_RS24480 or (SEEE6622_RS36125 or SEEE6622_RS27455)

7. Hydrolysis of L-alanyl-L-threonine, EC 3.4.11.23
   L-alanyl-L-threonine + Water ⇌ L-alanine + L-threonine  (cytosol)
   Genes: SEEE6622_RS36605 or SEEE6622_RS32995 or SEEE6622_RS42590 or SEEE6622_RS26230 or SEEE6622_RS36125 or SEEE6622_RS24480 or (SEEE6622_RS36125 or SEEE6622_RS27455)

8. Hydrolysis of L-methionyl-L-alanine, EC 3.4.11.23
   Water + L-methionyl-L-alanine ⇌ L-alanine + L-methionine  (cytosol)
   Genes: SEEE6622_RS36605 or SEEE6622_RS32995 or SEEE6622_RS42590 or SEEE6622_RS26230 or SEEE6622_RS36125 or SEEE6622_RS24480 or (SEEE6622_RS27455 or SEEE6622_RS36125)

9. Hydrolysis of Glycyl-L-methionine, EC 3.4.11.23
   Glycyl-L-methionine + Water ⇌ Glycine + L-methionine  (cytosol)
   Genes: SEEE6622_RS36605 or SEEE6622_RS32995 or SEEE6622_RS42590 or SEEE6622_RS26230 or SEEE6622_RS36125 or SEEE6622_RS24480 or (SEEE6622_RS27455 or SEEE6622_RS36125)

10. Hydrolysis of Glycyl-L-asparagine, EC 3.4.11.23
   Glycyl-L-asparagine + Water ⇌ L-asparagine + Glycine  (cytosol)
   Genes: SEEE6622_RS36605 or SEEE6622_RS32995 or SEEE6622_RS42590 or SEEE6622_RS26230 or SEEE6622_RS36125 or SEEE6622_RS24480 or (SEEE6622_RS36125 or SEEE6622_RS27455)

11. Hydrolysis of Glycyl-L-aspartate, EC 3.4.11.23
   Glycyl-L-aspartate + Water ⇌ L-aspartate + Glycine  (cytosol)
   Genes: SEEE6622_RS36605 or SEEE6622_RS32995 or SEEE6622_RS42590 or SEEE6622_RS26230 or SEEE6622_RS36125 or SEEE6622_RS24480 or (SEEE6622_RS27455 or SEEE6622_RS36125)

12. Hydrolysis of Glycyl-L-glutamine, EC 3.4.11.23
   Glycyl-L-glutamine + Water ⇌ L-glutamine + Glycine  (cytosol)
   Genes: SEEE6622_RS36605 or SEEE6622_RS32995 or SEEE6622_RS42590 or SEEE6622_RS26230 or SEEE6622_RS36125 or SEEE6622_RS24480 or (SEEE6622_RS27455 or SEEE6622_RS36125)

13. Hydrolysis of Glycyl-L-glutamate, EC 3.4.11.23
   Glycyl-L-glutamate + Water ⇌ L-glutamate + Glycine  (cytosol)
   Genes: SEEE6622_RS36605 or SEEE6622_RS32995 or SEEE6622_RS42590 or SEEE6622_RS26230 or SEEE6622_RS36125 or SEEE6622_RS24480 or (SEEE6622_RS27455 or SEEE6622_RS36125)

14. Hydrolysis of Glycylleucine, EC 3.4.11.2
   Glycylleucine + Water ⇌ Glycine + L-leucine  (cytosol)
   Genes: SEEE6622_RS36605 or SEEE6622_RS32995 or SEEE6622_RS42590 or SEEE6622_RS26230 or SEEE6622_RS36125 or SEEE6622_RS24480 or (SEEE6622_RS27455 or SEEE6622_RS36125)

15. Hydrolysis of Glycylphenylalanine, EC 3.4.11.2
   Glycylphenylalanine + Water ⇌ Glycine + L-phenylalanine  (cytosol)
   Genes: SEEE6622_RS36605 or SEEE6622_RS32995 or SEEE6622_RS42590 or SEEE6622_RS26230 or SEEE6622_RS36125 or SEEE6622_RS24480 or (SEEE6622_RS36125 or SEEE6622_RS27455)

16. Hydrolysis of Prolylglycine, EC 3.4.13.18
   Glycylproline + Water ⇌ Glycine + L-proline  (cytosol)
   Genes: SEEE6622_RS36605 or SEEE6622_RS32995 or SEEE6622_RS42590 or SEEE6622_RS26230 or SEEE6622_RS36125 or SEEE6622_RS24480 or (SEEE6622_RS27455 or SEEE6622_RS36125)

17. Hydrolysis of Glycyl-L-tyrosine, EC 3.4.11.23
   Glycyl-L-tyrosine + Water ⇌ Glycine + L-tyrosine  (cytosol)
   Genes: SEEE6622_RS36605 or SEEE6622_RS32995 or SEEE6622_RS42590 or SEEE6622_RS26230 or SEEE6622_RS36125 or SEEE6622_RS24480 or (SEEE6622_RS27455 or SEEE6622_RS36125)

18. Gly-Cys aminopeptidase
   Gly-Cys + Water → L-cysteine + Glycine  (cytosol)
   Genes: SEEE6622_RS36605 or SEEE6622_RS32995 or SEEE6622_RS42590 or SEEE6622_RS26230 or SEEE6622_RS36125 or SEEE6622_RS24480 or (SEEE6622_RS27455 or SEEE6622_RS36125)

Subsystem: Peptide metabolism